Organism: Helicobacter pylori (strain ATCC 700392 / 26695)
Category: Metabolite Pathway / Metabolic
Propagated by homology from SMP0653513

Description
The metabolism of 1-Acyl-sn-glycero-3-phosphoethanolamine compounds represents a tightly coordinated sequence of biosynthetic and degradative processes that connect lipid metabolism with central carbon pathways such as glycolysis. The pathway typically begins with the formation of glycerol 3-phosphate, generated through the NADPH-dependent reduction of dihydroxyacetone phosphate (DHAP) by glycerol-3-phosphate dehydrogenase, linking the lipid pathway to glycolytic intermediates. This glycerol 3-phosphate then serves as a foundational scaffold for phospholipid biosynthesis. In the first acylation step, glycerol-3-phosphate acyltransferase transfers an acyl group from a corresponding acyl-CoA (such as lauroyl-, myristoyl-, or palmitoyl-CoA) to the sn-1 position, producing a lysophosphatidic acid (LysoPA) species. A second acyl chain, typically unsaturated, is added at the sn-2 position by 1-acylglycerol-3-phosphate O-acyltransferase, forming a fully acylated phosphatidic acid (PA). This PA is then activated by CDP-diglyceride synthetase using cytidine triphosphate (CTP) to yield CDP-diacylglycerol (CDP-DG), a key intermediate in the biosynthesis of phospholipids. Through the action of phosphatidylserine synthase, L-serine is incorporated to form phosphatidylserine (PS), which is subsequently decarboxylated by phosphatidylserine decarboxylase to produce phosphatidylethanolamine (PE). This PE can then undergo N-acylation of its ethanolamine headgroup, catalyzed by phospholipase A1, which transfers an additional acyl group (often saturated) from an acyl-CoA to form 1-Acyl-sn-glycero-3-phosphoethanolamine (N-acyl-PE). At this point, the N-acyl-PE molecule may function as a membrane-associated signaling or structural lipid. However, it can also be routed back into central metabolism. Glycerophosphoryl diester phosphodiesterase hydrolyzes the compound to yield 1-acyl-sn-glycerol 3-phosphate, ethanolamine, and a proton. The liberated ethanolamine is further catabolized by ethanolamine ammonia-lyase, which converts it into acetaldehyde and ammonia. Acetaldehyde is then oxidized by acetaldehyde dehydrogenase in the presence of NAD⁺ and Coenzyme A to form acetyl-CoA, a core metabolic intermediate that feeds directly into the TCA cycle or glycolysis via the acetyl-CoA.

Pathway: 2-Acyl-sn-glycero-3-phosphoethanolamine (N-C12:0) metabolism (SMP0678053)